bin20.mdl (vicru93/Community-scale-metabolic-modelling-in-AD): Murein Recycling
Organism: an organism or community that the file does not name
6 reactions and 28 genes.
The model file names no subsystems; reactions are grouped by the subsystem or pathway that their identifiers have in BiGG, VMH, KEGG or MetaCyc, so a group may be only a fragment of its pathway.

- H2O + two disacharide linked murein units, tetrapeptide corsslinked tetrapeptide (A2pm->D-ala) (middle of chain) <=> two linked disacharide tetrapeptide murein units (uncrosslinked, middle of chain) in the cytosol. murein D,D-endopeptidase (murein4px4p) (periplasm), encoded by bin20_SPAdes_re-assembly_contigs.fa_assembly.RAST.CDS.1435_mRNA and bin20_SPAdes_re-assembly_contigs.fa_assembly.RAST.CDS.2136_mRNA and bin20_SPAdes_re-assembly_contigs.fa_assembly.RAST.CDS.1767_mRNA and bin20_SPAdes_re-assembly_contigs.fa_assembly.RAST.CDS.1727_mRNA and bin20_SPAdes_re-assembly_contigs.fa_assembly.RAST.CDS.2747 and bin20_SPAdes_re-assembly_contigs.fa_assembly.RAST.CDS.351_mRNA and bin20_SPAdes_re-assembly_contigs.fa_assembly.RAST.CDS.2747_mRNA and bin20_SPAdes_re-assembly_contigs.fa_assembly.RAST.CDS.1944_mRNA and bin20_SPAdes_re-assembly_contigs.fa_assembly.RAST.CDS.1727 and bin20_SPAdes_re-assembly_contigs.fa_assembly.RAST.CDS.351 and bin20_SPAdes_re-assembly_contigs.fa_assembly.RAST.CDS.1435 and bin20_SPAdes_re-assembly_contigs.fa_assembly.RAST.CDS.691 and bin20_SPAdes_re-assembly_contigs.fa_assembly.RAST.CDS.691_mRNA and bin20_SPAdes_re-assembly_contigs.fa_assembly.RAST.CDS.1767 and bin20_SPAdes_re-assembly_contigs.fa_assembly.RAST.CDS.1944 and bin20_SPAdes_re-assembly_contigs.fa_assembly.RAST.CDS.2136.
- H2O + N-Acetyl-D-glucosamine(anhydrous)N-Acetylmuramyl-tripeptide <=> L-alanine-D-glutamate-meso-2,6-diaminoheptanedioate + N-Acetyl-D-glucosamine(anhydrous)N-Acetylmuramic acid in the cytosol. N-Acetyl-D-glucosamine(anhydrous)N-Acetylmuramyl-tripeptide amidase, encoded by bin20_SPAdes_re-assembly_contigs.fa_assembly.RAST.CDS.2868 and bin20_SPAdes_re-assembly_contigs.fa_assembly.RAST.CDS.2148_mRNA and bin20_SPAdes_re-assembly_contigs.fa_assembly.RAST.CDS.2458_mRNA and bin20_SPAdes_re-assembly_contigs.fa_assembly.RAST.CDS.2458 and bin20_SPAdes_re-assembly_contigs.fa_assembly.RAST.CDS.2195 and bin20_SPAdes_re-assembly_contigs.fa_assembly.RAST.CDS.911 and bin20_SPAdes_re-assembly_contigs.fa_assembly.RAST.CDS.1052_mRNA and bin20_SPAdes_re-assembly_contigs.fa_assembly.RAST.CDS.2195_mRNA and bin20_SPAdes_re-assembly_contigs.fa_assembly.RAST.CDS.2148 and bin20_SPAdes_re-assembly_contigs.fa_assembly.RAST.CDS.1052 and bin20_SPAdes_re-assembly_contigs.fa_assembly.RAST.CDS.911_mRNA and bin20_SPAdes_re-assembly_contigs.fa_assembly.RAST.CDS.2868_mRNA.
- H2O + 1,6-anhydrous-N-Acetylmuramyl-tripeptide <=> L-alanine-D-glutamate-meso-2,6-diaminoheptanedioate + 1,6-anhydrous-N-Acetylmuramate in the cytosol. anhydrous-N-Acetylmuramyl-tripeptide amidase, encoded by bin20_SPAdes_re-assembly_contigs.fa_assembly.RAST.CDS.2868 and bin20_SPAdes_re-assembly_contigs.fa_assembly.RAST.CDS.2148_mRNA and bin20_SPAdes_re-assembly_contigs.fa_assembly.RAST.CDS.2458_mRNA and bin20_SPAdes_re-assembly_contigs.fa_assembly.RAST.CDS.2458 and bin20_SPAdes_re-assembly_contigs.fa_assembly.RAST.CDS.2195 and bin20_SPAdes_re-assembly_contigs.fa_assembly.RAST.CDS.911 and bin20_SPAdes_re-assembly_contigs.fa_assembly.RAST.CDS.1052_mRNA and bin20_SPAdes_re-assembly_contigs.fa_assembly.RAST.CDS.2195_mRNA and bin20_SPAdes_re-assembly_contigs.fa_assembly.RAST.CDS.2148 and bin20_SPAdes_re-assembly_contigs.fa_assembly.RAST.CDS.1052 and bin20_SPAdes_re-assembly_contigs.fa_assembly.RAST.CDS.911_mRNA and bin20_SPAdes_re-assembly_contigs.fa_assembly.RAST.CDS.2868_mRNA.
- H2O + 1,6-anhydrous-N-Acetylmuramyl-tetrapeptide <=> L-alanine-D-glutamate-meso-2,6-diaminoheptanedioate-D-alanine + 1,6-anhydrous-N-Acetylmuramate in the cytosol. anhydrous-N-Acetylmuramyl-tetrapeptide amidase, encoded by bin20_SPAdes_re-assembly_contigs.fa_assembly.RAST.CDS.2868 and bin20_SPAdes_re-assembly_contigs.fa_assembly.RAST.CDS.2148_mRNA and bin20_SPAdes_re-assembly_contigs.fa_assembly.RAST.CDS.2458_mRNA and bin20_SPAdes_re-assembly_contigs.fa_assembly.RAST.CDS.2458 and bin20_SPAdes_re-assembly_contigs.fa_assembly.RAST.CDS.2195 and bin20_SPAdes_re-assembly_contigs.fa_assembly.RAST.CDS.911 and bin20_SPAdes_re-assembly_contigs.fa_assembly.RAST.CDS.1052_mRNA and bin20_SPAdes_re-assembly_contigs.fa_assembly.RAST.CDS.2195_mRNA and bin20_SPAdes_re-assembly_contigs.fa_assembly.RAST.CDS.2148 and bin20_SPAdes_re-assembly_contigs.fa_assembly.RAST.CDS.1052 and bin20_SPAdes_re-assembly_contigs.fa_assembly.RAST.CDS.911_mRNA and bin20_SPAdes_re-assembly_contigs.fa_assembly.RAST.CDS.2868_mRNA.
- H2O + N-Acetyl-D-glucosamine(anhydrous)N-Acetylmuramyl-tetrapeptide <=> L-alanine-D-glutamate-meso-2,6-diaminoheptanedioate-D-alanine + N-Acetyl-D-glucosamine(anhydrous)N-Acetylmuramic acid in the cytosol. N-Acetyl-D-glucosamine(anhydrous)N-Acetylmuramyl-tetrapeptide amidase, encoded by bin20_SPAdes_re-assembly_contigs.fa_assembly.RAST.CDS.2868 and bin20_SPAdes_re-assembly_contigs.fa_assembly.RAST.CDS.2148_mRNA and bin20_SPAdes_re-assembly_contigs.fa_assembly.RAST.CDS.2458_mRNA and bin20_SPAdes_re-assembly_contigs.fa_assembly.RAST.CDS.2458 and bin20_SPAdes_re-assembly_contigs.fa_assembly.RAST.CDS.2195 and bin20_SPAdes_re-assembly_contigs.fa_assembly.RAST.CDS.911 and bin20_SPAdes_re-assembly_contigs.fa_assembly.RAST.CDS.1052_mRNA and bin20_SPAdes_re-assembly_contigs.fa_assembly.RAST.CDS.2195_mRNA and bin20_SPAdes_re-assembly_contigs.fa_assembly.RAST.CDS.2148 and bin20_SPAdes_re-assembly_contigs.fa_assembly.RAST.CDS.1052 and bin20_SPAdes_re-assembly_contigs.fa_assembly.RAST.CDS.911_mRNA and bin20_SPAdes_re-assembly_contigs.fa_assembly.RAST.CDS.2868_mRNA.
- H2O + three disacharide linked murein units (tetrapeptide crosslinked tetrapeptide (A2pm->D-ala) & tetrapeptide corsslinked tetrapeptide (A2pm->D-ala)) (middle of chain) <=> three disacharide linked murein units (tetrapeptide crosslinked tetrapeptide (A2pm->D-ala), one uncrosslinked tetrapaptide) (middle of chain) in the cytosol. murein D,D-endopeptidase (murein4px4px4p) (periplasm), encoded by bin20_SPAdes_re-assembly_contigs.fa_assembly.RAST.CDS.1435_mRNA and bin20_SPAdes_re-assembly_contigs.fa_assembly.RAST.CDS.2136_mRNA and bin20_SPAdes_re-assembly_contigs.fa_assembly.RAST.CDS.1767_mRNA and bin20_SPAdes_re-assembly_contigs.fa_assembly.RAST.CDS.1727_mRNA and bin20_SPAdes_re-assembly_contigs.fa_assembly.RAST.CDS.2747 and bin20_SPAdes_re-assembly_contigs.fa_assembly.RAST.CDS.351_mRNA and bin20_SPAdes_re-assembly_contigs.fa_assembly.RAST.CDS.2747_mRNA and bin20_SPAdes_re-assembly_contigs.fa_assembly.RAST.CDS.1944_mRNA and bin20_SPAdes_re-assembly_contigs.fa_assembly.RAST.CDS.1727 and bin20_SPAdes_re-assembly_contigs.fa_assembly.RAST.CDS.351 and bin20_SPAdes_re-assembly_contigs.fa_assembly.RAST.CDS.1435 and bin20_SPAdes_re-assembly_contigs.fa_assembly.RAST.CDS.691 and bin20_SPAdes_re-assembly_contigs.fa_assembly.RAST.CDS.691_mRNA and bin20_SPAdes_re-assembly_contigs.fa_assembly.RAST.CDS.1767 and bin20_SPAdes_re-assembly_contigs.fa_assembly.RAST.CDS.1944 and bin20_SPAdes_re-assembly_contigs.fa_assembly.RAST.CDS.2136.